# Lipopolysaccharide biosynthesis - Klebsiella pneumoniae KCTC 2242
KEGG pathway kpo00540
Organism: Klebsiella pneumoniae KCTC 2242 (Prokaryotes > Bacteria > Enterobacteria > Klebsiella)
Projected from a reference pathway through KEGG orthologs, so not all of it need apply to this organism.
Only part of this genome's gene assignments is listed here.
Class: Metabolism > Glycan biosynthesis and metabolism

Lipopolysaccharide (LPS) is the major component of the outer membrane of Gram-negative bacteria consisting of three domains: a hydrophobic anchor called lipid A, a non-repeating core oligosaccharide (OS) and a repetitive glycan polymer called O-antigen or O-polysaccharide (O-PS). The enzymes for the biosynthesis of lipid A are well conserved among Gram-negative bacterial species. The core OS connecting lipid A with O-antigen is divided into inner and outer parts. Five core types, K-12 and R1-R4, are identified in Escherichia coli, with the common inner part composed of Kdo (ketodeoxyoctulosonic acid) and Hep (heptose) residues and the outer part made of various sugar residues. O-antigen is the most variable part used for serotyping of pathogenic Escherichia coli, where about 170 types are known. All three domains are involved in toxicity, pathogenicity, antimicrobial resistance and other activities.

KDO2-lipid A biosynthesis, Raetz pathway, LpxL-LpxM type (module M00060, complete in this genome):
Step 1: UDP-N-acetyl-alpha-D-glucosamine => UDP-3-O-(3-hydroxytetradecanoyl)-N-acetylglucosamine. (3R)-3-Hydroxytetradecanoyl-[acyl-carrier protein] + UDP-N-acetyl-alpha-D-glucosamine <=> Acyl-carrier protein + UDP-3-O-(3-hydroxytetradecanoyl)-N-acetylglucosamine (R04567, EC 2.3.1.129). Catalysed by UDP-N-acetylglucosamine acyltransferase: KPN2242_03420.
Step 2: UDP-3-O-(3-hydroxytetradecanoyl)-N-acetylglucosamine => UDP-3-O-(3-hydroxytetradecanoyl)-D-glucosamine. UDP-3-O-(3-hydroxytetradecanoyl)-N-acetylglucosamine + H2O <=> UDP-3-O-(3-hydroxytetradecanoyl)-D-glucosamine + Acetate (R04587, EC 3.5.1.108). Catalysed by UDP-3-O-[3-hydroxymyristoyl] N-acetylglucosamine deacetylase: lpxC (KPN2242_02935).
Step 3: UDP-3-O-(3-hydroxytetradecanoyl)-D-glucosamine => UDP-2,3-bis(3-hydroxytetradecanoyl)glucosamine. UDP-3-O-(3-hydroxytetradecanoyl)-D-glucosamine + (3R)-3-Hydroxytetradecanoyl-[acyl-carrier protein] <=> UDP-2,3-bis(3-hydroxytetradecanoyl)glucosamine + Acyl-carrier protein (R04550, EC 2.3.1.191). Catalysed by UDP-3-O-[3-hydroxymyristoyl] glucosamine N-acyltransferase: lpxD (KPN2242_03410).
Step 4: UDP-2,3-bis(3-hydroxytetradecanoyl)glucosamine => Lipid X. UDP-2,3-bis(3-hydroxytetradecanoyl)glucosamine + H2O <=> UMP + Lipid X (R04549, EC 3.6.1.54). Catalysed by UDP-2,3-diacylglucosamine hydrolase: KPN2242_04810.
Step 5: UDP-2,3-bis(3-hydroxytetradecanoyl)glucosamine + Lipid X => Lipid A disaccharide. UDP-2,3-bis(3-hydroxytetradecanoyl)glucosamine + Lipid X <=> UDP + Lipid A disaccharide (R04606, EC 2.4.1.182). Catalysed by lipid-A-disaccharide synthase: lpxB (KPN2242_03425).
Step 6: Lipid A disaccharide => 2,3,2'3'-Tetrakis(3-hydroxytetradecanoyl)-D-glucosaminyl-1,6-beta-D-glucosamine 1,4'-bisphosphate. ATP + Lipid A disaccharide <=> ADP + 2,3,2'3'-Tetrakis(3-hydroxytetradecanoyl)-D-glucosaminyl-1,6-beta-D-glucosamine 1,4'-bisphosphate (R04657, EC 2.7.1.130). Catalysed by tetraacyldisaccharide 4'-kinase: lpxK (KPN2242_07780).
Step 7: 2,3,2'3'-Tetrakis(3-hydroxytetradecanoyl)-D-glucosaminyl-1,6-beta-D-glucosamine 1,4'-bisphosphate => 3-Deoxy-D-manno-octulosonyl-lipid IV(A). 2,3,2'3'-Tetrakis(3-hydroxytetradecanoyl)-D-glucosaminyl-1,6-beta-D-glucosamine 1,4'-bisphosphate + CMP-3-deoxy-D-manno-octulosonate <=> 3-Deoxy-D-manno-octulosonyl-lipid IV(A) + CMP (R04658, EC 2.4.99.12). Catalysed by 3-deoxy-D-manno-octulosonic-acid transferase: KPN2242_22930.
Step 8: 3-Deoxy-D-manno-octulosonyl-lipid IV(A) => KDO2-lipid IVA. 3-Deoxy-D-manno-octulosonyl-lipid IV(A) + CMP-3-deoxy-D-manno-octulosonate <=> KDO2-lipid IVA + CMP (R05074, EC 2.4.99.13). Catalysed by 3-deoxy-D-manno-octulosonic-acid transferase: KPN2242_22930.
Step 9: KDO2-lipid IVA => Lauroyl-KDO2-lipid IV(A). Dodecanoyl-[acyl-carrier protein] + KDO2-lipid IVA <=> Lauroyl-KDO2-lipid IV(A) + Acyl-carrier protein (R05146, EC 2.3.1.241). Catalysed by Kdo2-lipid IVA lauroyltransferase/acyltransferase: KPN2242_05260, KPN2242_08405.
Step 10: Lauroyl-KDO2-lipid IV(A) => KDO2-lipid A. Tetradecanoyl-[acp] + Lauroyl-KDO2-lipid IV(A) <=> KDO2-lipid A + Acyl-carrier protein (R05075, EC 2.3.1.243). Catalysed by lauroyl-Kdo2-lipid IVA myristoyltransferase: KPN2242_14830.

Further reactions:
* 1-Dephospho-KDO2-lipid A => 1-PEtN-KDO2-lipid A. Phosphatidylethanolamine + 1-Dephospho-KDO2-lipid A <=> Diacylglycerol + 1-PEtN-KDO2-lipid A (R12202, EC 2.7.8.43). Catalysed by lipid A ethanolaminephosphotransferase: KPN2242_06850.
* Undecaprenyl phosphate alpha-L-Ara4N + 2,3,2'3'-Tetrakis(3-hydroxytetradecanoyl)-D-glucosaminyl-1,6-beta-D-glucosamine 1,4'-bisphosphate => Lipid IIA. Undecaprenyl phosphate alpha-L-Ara4N + 2,3,2'3'-Tetrakis(3-hydroxytetradecanoyl)-D-glucosaminyl-1,6-beta-D-glucosamine 1,4'-bisphosphate <=> Lipid IIA + di-trans,poly-cis-Undecaprenyl phosphate (R09773, EC 2.4.2.43). Catalysed by 4-amino-4-deoxy-L-arabinose transferase: arnT (KPN2242_22225).
* Lipid IIA => Lipid IIB. Palmitoylphosphatidylcholine + Lipid IIA <=> 2-Acyl-sn-glycero-3-phosphocholine + Lipid IIB (R12206, EC 2.3.1.251). Catalysed by lipid IVA palmitoyltransferase: pagP (KPN2242_06150).
* 2,3,2'3'-Tetrakis(3-hydroxytetradecanoyl)-D-glucosaminyl-1,6-beta-D-glucosamine 1,4'-bisphosphate => Lipid IVB. Palmitoylphosphatidylcholine + 2,3,2'3'-Tetrakis(3-hydroxytetradecanoyl)-D-glucosaminyl-1,6-beta-D-glucosamine 1,4'-bisphosphate <=> 2-Acyl-sn-glycero-3-phosphocholine + Lipid IVB (R12187, EC 2.3.1.251). Catalysed by lipid IVA palmitoyltransferase: pagP.
* Undecaprenyl phosphate alpha-L-Ara4N + Lipid IVB => Lipid IIB. Undecaprenyl phosphate alpha-L-Ara4N + Lipid IVB <=> Lipid IIB + di-trans,poly-cis-Undecaprenyl phosphate (R12207, EC 2.4.2.43). Catalysed by 4-amino-4-deoxy-L-arabinose transferase: arnT.
* Deacyl-lipid IVA => Deacyl-lipid IVB. Palmitoylphosphatidylcholine + Deacyl-lipid IVA <=> 2-Acyl-sn-glycero-3-phosphocholine + Deacyl-lipid IVB (R12200, EC 2.3.1.251). Catalysed by lipid IVA palmitoyltransferase: pagP.
* KDO2-lipid IVA => (9Z)-Hexadec-9-enoyl-KDO2-lipid IV(A). Hexadecenoyl-[acyl-carrier protein] + KDO2-lipid IVA <=> (9Z)-Hexadec-9-enoyl-KDO2-lipid IV(A) + Acyl-carrier protein (R10906, EC 2.3.1.242). Catalysed by KDO2-lipid IV(A) palmitoleoyltransferase: KPN2242_08945.
* (9Z)-Hexadec-9-enoyl-KDO2-lipid IV(A) => Palmitoleoyl-myristoyl-KDO2-lipid A. Tetradecanoyl-[acp] + (9Z)-Hexadec-9-enoyl-KDO2-lipid IV(A) <=> Palmitoleoyl-myristoyl-KDO2-lipid A + Acyl-carrier protein (R12197, EC 2.3.1.243). Catalysed by lauroyl-Kdo2-lipid IVA myristoyltransferase: KPN2242_14830.
* Undecaprenyl phosphate alpha-L-Ara4N + KDO2-lipid A => alpha-Kdo-(2->4)-alpha-Kdo-(2->6)-[4-P-L-Ara4N]-lipid A. KDO2-lipid A + Undecaprenyl phosphate alpha-L-Ara4N <=> alpha-Kdo-(2->4)-alpha-Kdo-(2->6)-[4-P-L-Ara4N]-lipid A + di-trans,poly-cis-Undecaprenyl phosphate (R09781, EC 2.4.2.43). Catalysed by 4-amino-4-deoxy-L-arabinose transferase: arnT.
* KDO2-lipid A => KDO2-lipid A 1-diphosphate. di-trans,poly-cis-Undecaprenyl diphosphate + KDO2-lipid A <=> di-trans,poly-cis-Undecaprenyl phosphate + KDO2-lipid A 1-diphosphate (R11186, EC 2.7.4.29). Catalysed by Kdo2-lipid A phosphotransferase: KPN2242_16105.
* KDO2-lipid A => PEtN-KDO2-lipid A. Phosphatidylethanolamine + KDO2-lipid A <=> 1,2-Diacyl-sn-glycerol + PEtN-KDO2-lipid A (R11204, EC 2.7.8.42). Catalysed by KDO II ethanolaminephosphotransferase: KPN2242_22545.
* KDO2-lipid A => KDO2-lipid A 1-(2-aminoethyl diphosphate). Phosphatidylethanolamine + KDO2-lipid A <=> Diacylglycerol + KDO2-lipid A 1-(2-aminoethyl diphosphate) (R11555, EC 2.7.8.43). Catalysed by lipid A ethanolaminephosphotransferase: KPN2242_06850.
* KDO2-lipid A 1-(2-aminoethyl diphosphate) => KDO2-lipid A 1,4'-bis(2-aminoethyl diphosphate). Phosphatidylethanolamine + KDO2-lipid A 1-(2-aminoethyl diphosphate) <=> Diacylglycerol + KDO2-lipid A 1,4'-bis(2-aminoethyl diphosphate) (R11557, EC 2.7.8.43). Catalysed by lipid A ethanolaminephosphotransferase: KPN2242_06850.
* KDO2-lipid A => (S)-2-Hydroxymyristate-modified lipid A. KDO2-lipid A + 2-Oxoglutarate + Oxygen <=> (S)-2-Hydroxymyristate-modified lipid A + Succinate + CO2 (R12210, EC 1.14.11.-). Catalysed by beta-hydroxylase: KPN2242_17955.
* KDO2-lipid A => C16-KDO2-lipid A. Palmitoylphosphatidylcholine + KDO2-lipid A <=> 2-Acyl-sn-glycero-3-phosphocholine + C16-KDO2-lipid A (R12211, EC 2.3.1.251). Catalysed by lipid IVA palmitoyltransferase: pagP.
* Octadecanoyl-[acyl-carrier protein] + H. pylori KDO2-lipid IVA <=> Stearoyl-KDO2-lipid IVA + Acyl-carrier protein (R12193, EC 2.3.1.-). Catalysed by Kdo2-lipid IVA lauroyltransferase/acyltransferase: KPN2242_05260, KPN2242_08405.
* 3-Deoxy-D-manno-octulosonyl-lipid IV(A) + CMP-3-deoxy-D-manno-octulosonate <=> Di[3-deoxy-D-manno-octulosonyl]-lipid IV(A) + CMP (R06285, EC 2.4.99.13). Catalysed by 3-deoxy-D-manno-octulosonic-acid transferase: KPN2242_22930.

Other genes on the map:
* KPN2242_22885: ADP-heptose:LPS heptosyl transferase I [K02841; EC 2.4.99.23]
* KPN2242_22880: ADP-heptose:LPS heptosyltransferase II [K02843; EC 2.4.99.24]
* KPN2242_22915: glucuronic acid transferase [K02844; EC 2.4.1.-]
* KPN2242_22895: O-antigen polymerase [K02847; EC 2.4.99.26]
* KPN2242_22910: heptosyl III transferase [K02849; EC 2.4.99.25]

Modules complete in this genome:
* KDO2-lipid A biosynthesis, Raetz pathway, LpxL-LpxM type (M00060)
